inosine-5'-phosphate biosynthesis I in an organism or community that the file does not name
Subsystem of bin_027 (David-Lee86/min-com-choc), a genome-scale metabolic model of an organism or community that the file does not name. It holds 6 reactions and 7 genes.

1. 5-amino-1-(5-phospho-D-ribosyl)imidazole:carbon-dioxide ligase
   5-amino-1-(5-phospho-β-D-ribosyl)imidazole + ATP + hydrogencarbonate → 2 H+ + N5-carboxyaminoimidazole ribonucleotide + ADP + phosphate  (cytosol)
   Genes: bin_027_contig26_48759_49823_-

2. 5-carboxyamino-1-(5-phospho-D-ribosyl)imidazole carboxymutase
   N5-carboxyaminoimidazole ribonucleotide → 5-amino-1-(5-phospho-D-ribosyl)imidazole-4-carboxylate  (cytosol)
   Genes: bin_027_contig26_49820_50332_-

3. 1-(5-Phosphoribosyl)-5-amino-4-carboxyimidazole:L-aspartate ligase
   ATP + 5-amino-1-(5-phospho-D-ribosyl)imidazole-4-carboxylate + L-aspartate → H+ + ADP + phosphate + 5'-phosphoribosyl-4-(N-succinocarboxamide)-5-aminoimidazole  (cytosol)
   Genes: (bin_027_contig25_1897_3180_+) or (bin_027_contig20_43379_44092_+)

4. 1-(5'-Phosphoribosyl)-5-amino-4-(N-succinocarboxamide)-imidazole
   5'-phosphoribosyl-4-(N-succinocarboxamide)-5-aminoimidazole → fumarate + 5-amino-1-(5-phospho-D-ribosyl)imidazole-4-carboxamide  (cytosol)
   Genes: bin_027_contig16_4592_5962_+

5. 10-Formyltetrahydrofolate:5'-phosphoribosyl-5-amino-4-
   an N10-formyltetrahydrofolate + 5-amino-1-(5-phospho-D-ribosyl)imidazole-4-carboxamide → a tetrahydrofolate + 5-formamido-1-(5-phospho-D-ribosyl)-imidazole-4-carboxamide  (cytosol)
   Genes: (bin_027_contig25_711_1877_+) or (bin_027_contig25_235_708_+)

6. IMP 1,2-hydrolase (decyclizing)
   5-formamido-1-(5-phospho-D-ribosyl)-imidazole-4-carboxamide → IMP + H2O  (cytosol)
   Genes: (bin_027_contig25_711_1877_+) or (bin_027_contig25_235_708_+)